One subsystem of EMBL GEMs Selenomonas bovis DSM 23594, a genome-scale metabolic model of Selenomonas bovis DSM 23594: 13 reactions and 7 genes.
The model file names no subsystems; reactions are grouped by the subsystem or pathway that their identifiers have in BiGG, VMH, KEGG or MetaCyc, so a group may be only a fragment of its pathway.

reaction | equation | compartment | EC | gene rule | PMID
N-Acetylneuraminate pyruvate-lyase | N-Acetyl-D-mannosamine + H2O + Phosphoenolpyruvate -> N-Acetylneuraminate + Phosphate | cytosol | 2.5.1.56 | WP_019542239.1 | -
Murein D,D-carboxypeptidase (murein5p3p) (periplasm) | H2O + Two linked disacharide pentapeptide and tripeptide murein units (uncrosslinked, middle of chain) -> D-Alanine + Two linked disacharide tetrapeptide and tripeptide murein units (uncrosslinked, middle of chain) | periplasm | 3.4.16.4 | WP_019541765.1 | -
Murein L,D-carboxypeptidase (murein4p3p) (periplasm) | H2O + Two linked disacharide tetrapeptide and tripeptide murein units (uncrosslinked, middle of chain) -> D-Alanine + Two linked disacharide tripeptide murein units (uncrosslinked, middle of chain) | periplasm | 3.4.17.13 | - | -
Murein polymerizing transglycosylase | 2 Undecaprenyl-diphospho-N-acetylmuramoyl-(N-acetylglucosamine)-L-ala-D-glu-meso-2,6-diaminopimeloyl-D-ala-D-ala [cytosol] -> 2 H+ [cytosol] + 2 Undecaprenyl diphosphate [cytosol] + Two linked disacharide pentapeptide murein units (uncrosslinked, middle of chain) [periplasm] | several | - | WP_019541577.1 or WP_019543800.1 or WP_081626319.1 | -
Murein crosslinking transpeptidase 1A:(A2pm->D-ala) (periplasm) | Two linked disacharide pentapeptide murein units (uncrosslinked, middle of chain) -> D-Alanine + Two disacharide linked murein units, pentapeptide crosslinked tetrapeptide (A2pm->D-ala) (middle of chain) | periplasm | - | WP_019541577.1 or WP_019541667.1 or WP_019542069.1 | -
Murein D,D-carboxypeptidase (murein5px4p) (periplasm) | H2O + Two disacharide linked murein units, pentapeptide crosslinked tetrapeptide (A2pm->D-ala) (middle of chain) -> D-Alanine + Two disacharide linked murein units, tetrapeptide corsslinked tetrapeptide (A2pm->D-ala) (middle of chain) | periplasm | 3.4.16.4 | WP_019541765.1 | -
Murein crosslinking transpeptidase 1B:(A2pm->A2pm) (periplasm) | Two linked disacharide pentapeptide murein units (uncrosslinked, middle of chain) -> D-Alanyl-D-alanine + Two disacharide linked murein units, pentapeptide corsslinked tripeptide (A2pm->A2pm) (middle of chain) | periplasm | - | WP_019541577.1 or WP_019541667.1 | -
Murein D,D-carboxypeptidase (murein5p5p) (periplasm) | H2O + Two linked disacharide pentapeptide murein units (uncrosslinked, middle of chain) -> D-Alanine + Two linked disacharide pentapeptide and tetrapeptide murein units (uncrosslinked, middle of chain) | periplasm | 3.4.16.4 | WP_019541765.1 | -
Murein D,D-carboxypeptidase (murein5p4p) (periplasm) | H2O + Two linked disacharide pentapeptide and tetrapeptide murein units (uncrosslinked, middle of chain) -> D-Alanine + Two linked disacharide tetrapeptide murein units (uncrosslinked, middle of chain) | periplasm | 3.4.16.4 | WP_019541765.1 | -
Murein L,D-carboxypeptidase (murein4p4p) (periplasm) | H2O + Two linked disacharide tetrapeptide murein units (uncrosslinked, middle of chain) -> D-Alanine + Two linked disacharide tetrapeptide and tripeptide murein units (uncrosslinked, middle of chain) | periplasm | 3.4.17.13 | - | -
Murein polymerizing transglycosylase 2 (three linked units) | Undecaprenyl-diphospho-N-acetylmuramoyl-(N-acetylglucosamine)-L-ala-D-glu-meso-2,6-diaminopimeloyl-D-ala-D-ala [cytosol] + Two linked disacharide pentapeptide murein units (uncrosslinked, middle of chain) [periplasm] -> H+ [cytosol] + Undecaprenyl diphosphate [cytosol] + Three linked disacharide pentapeptide murein units (uncrosslinked, middle of chain) [periplasm] | several | - | WP_019541577.1 | -
Murein crosslinking transpeptidase 1A:(A2pm->D-ala) (periplasm) | Three linked disacharide pentapeptide murein units (uncrosslinked, middle of chain) -> 2 D-Alanine + Three disacharide linked murein units (pentapeptide crosslinked tetrapeptide (A2pm->D-ala) tetrapeptide corsslinked tetrapeptide (A2pm->D-ala)) (middle of chain) | periplasm | - | WP_019541577.1 or WP_019541667.1 or WP_019542069.1 | -
Murein D,D-carboxypeptidase (murein5px4px4p) (periplasm) | H2O + Three disacharide linked murein units (pentapeptide crosslinked tetrapeptide (A2pm->D-ala) tetrapeptide corsslinked tetrapeptide (A2pm->D-ala)) (middle of chain) -> D-Alanine + Three disacharide linked murein units (tetrapeptide crosslinked tetrapeptide (A2pm->D-ala) & tetrapeptide corsslinked tetrapeptide (A2pm->D-ala)) (middle of chain) | periplasm | 3.4.16.4 | WP_019541765.1 | -

Subsystem: Murein Biosynthesis